Automatically generated model for Zebrafish-Brain-wt - Zebrafish-Brain-wt (SimonLammmm/ad-pd-retinoid): Methionine Metabolism
Organism: an organism or community that the file does not name
5 reactions.
The model file names no subsystems; reactions are grouped by the subsystem or pathway that their identifiers have in BiGG, VMH, KEGG or MetaCyc, so a group may be only a fragment of its pathway.

reaction | equation | compartment | EC | gene rule | PMID
METS: 5-Methyltetrahydrofolate:L-homocysteine S-methyltransferase [cytosol] | L-Homocysteine + 5-Methyltetrahydrofolate → L-Methionine + 5,6,7,8-Tetrahydrofolate | cytoplasm | 2.1.1.13 | - | -
METAT: ATP:L-methionine S-adenosyltransferase [cytosol] | H2O + ATP + L-Methionine → Phosphate + Diphosphate + S-Adenosyl-L-methionine | cytoplasm | 2.5.1.6 | - | -
HCYSMT: S-Adenosyl-L-methionine:L-homocysteine S-methyltransferase [cytosol] | S-Adenosyl-L-methionine + L-Homocysteine → S-Adenosyl-L-homocysteine + L-Methionine | cytoplasm | 2.1.1.10 | - | -
CYSTS: L-serine hydro-lyase (adding homocysteine; L-cystathionine-forming) [cytosol] | L-Serine + L-Homocysteine → H2O + L-Cystathionine | cytoplasm | 4.2.1.22 | - | -
CYSTGL: L-cystathionine cysteine-lyase (deaminating; 2-oxobutanoate-forming) [cytosol] | H2O + L-Cystathionine → Ammonia + L-Cysteine + 2-Oxobutanoate | cytoplasm | 4.4.1.1 | - | -